Porphyrin and chlorophyll metabolism in Prochlorococcus marinus str. NATL2A
Subsystem of KBase model GCF_000012465.1, a genome-scale metabolic model of Prochlorococcus marinus str. NATL2A. It holds 44 reactions and 37 genes.
The model file names no subsystems; reactions are grouped by the subsystem or pathway that their identifiers have in BiGG, VMH, KEGG or MetaCyc, so a group may be only a fragment of its pathway.

1. Uroporphyrinogen I carboxy-lyase, EC 4.1.1.37
   4 H+ + UroporphyrinogenI <-> 4 CO2 + CoproporphyrinogenI  (cytosol)
   Genes: PMN2A_RS03035

2. S-Adenosyl-L-methionine:precorrin-4 C20-methyltransferase, EC 2.1.1.130
   S-Adenosyl-L-methionine + Precorrin 2 <-> S-Adenosyl-homocysteine + H+ + Precorrin 3A  (cytosol)
   Genes: PMN2A_RS02075

3. cobalt-precorrin-4 methyltransferase, EC 2.1.1.133
   S-Adenosyl-L-methionine + Cobalt-precorrin 4 <-> S-Adenosyl-homocysteine + H+ + Cobalt-precorrin 5  (cytosol)
   Genes: PMN2A_RS02415

4. S-adenosyl-L-methionine:precorrin-4 C11 methyltransferase, EC 2.1.1.133
   S-Adenosyl-L-methionine + Precorrin 4 <-> S-Adenosyl-homocysteine + H+ + Precorrin 5  (cytosol)
   Genes: PMN2A_RS02415

5. S-Adenosyl-L-methionine:precorrin-3B C17-methyltransferase, EC 2.1.1.131
   S-Adenosyl-L-methionine + Precorrin 3B <-> S-Adenosyl-homocysteine + 2 H+ + Precorrin 4  (cytosol)
   Genes: PMN2A_RS08640

6. precorrin-3B C17-methyltransferase, EC 2.1.1.131
   S-Adenosyl-L-methionine + Cobalt-precorrin 3 <-> S-Adenosyl-homocysteine + Cobalt-precorrin 4  (cytosol)
   Genes: PMN2A_RS08640

7. S-adenosyl-L-methionine:magnesium-protoporphyrin-IX O-methyltransferase, EC 2.1.1.11
   S-Adenosyl-L-methionine + Mg-protoporphyrin IX <-> S-Adenosyl-homocysteine + Mg-Protoporphyrin IX 13-monomethyl ester  (cytosol)
   Genes: PMN2A_RS01075

8. magnesium-protoporphyrin-IX 13-monomethyl ester,NADPH:oxygen oxidoreductase (hydroxylating), EC 1.14.13.81
   NADPH + O2 + H+ + Mg-Protoporphyrin IX 13-monomethyl ester <-> H2O + NADP + 13(1)-Hydroxy-Mg-protoporphyrin IX 13-monomethyl ester  (cytosol)
   Genes: PMN2A_RS04075

9. magnesium-protoporphyrin-IX 13-monomethyl ester,NADPH:oxygen oxidoreductase (hydroxylating), EC 1.14.13.81
   NADPH + O2 + H+ + 13(1)-Hydroxy-Mg-protoporphyrin IX 13-monomethyl ester <-> 2 H2O + NADP + 13(1)-Oxo-Mg-protoporphyrin IX 13-monomethyl ester  (cytosol)
   Genes: PMN2A_RS04075

10. magnesium-protoporphyrin-IX 13-monomethyl ester,NADPH:oxygen oxidoreductase (hydroxylating), EC 1.14.13.81
   NADPH + O2 + 13(1)-Oxo-Mg-protoporphyrin IX 13-monomethyl ester <-> 2 H2O + NADP + Divinylprotochlorophyllide  (cytosol)
   Genes: PMN2A_RS04075

11. chlorophyllide-a:NADP+ 7,8-oxidoreductase, EC 1.3.1.33
   NADP + Divinyl chlorophyllide a <-> NADPH + H+ + Divinylprotochlorophyllide  (cytosol)
   Genes: PMN2A_RS02820 and PMN2A_RS06810 and PMN2A_RS03315

12. ATP:cob(I)yrinic acid-a,c-diamide Cobeta-adenosyltransferase, EC 2.5.1.17
   ATP + H+ + Cob(I)yrinate diamide <-> Triphosphate + Adenosyl cobyrinate diamide  (cytosol)
   Genes: PMN2A_RS01455 and PMN2A_RS02740 and PMN2A_RS08965

13. ATP:cobinamide Cobeta-adenosyltransferase, EC 2.5.1.17
   ATP + H+ + Cobinamide <-> Triphosphate + Adenosyl cobinamide  (cytosol)
   Genes: PMN2A_RS01455 and PMN2A_RS02740 and PMN2A_RS08965

14. Adenosyl cobinamide kinase, EC 2.7.1.156
   ATP + Adenosyl cobinamide <-> ADP + H+ + Adenosyl cobinamide phosphate  (cytosol)
   Genes: PMN2A_RS04665

15. adenosylcobyric acid:(R)-1-aminopropan-2-yl phosphate ligase, EC 6.3.1.10
   ATP + (R)-1-Aminopropan-2-yl phosphate + Adenosylcobyric acid <-> ADP + Phosphate + H+ + Adenosyl cobinamide phosphate  (cytosol)
   Genes: PMN2A_RS07610

16. Adenosyl cobinamide phosphate guanyltransferase, EC 2.7.7.62
   GTP + Adenosyl cobinamide phosphate <-> PPi + H+ + Adenosylcobinamide-GDP  (cytosol)
   Genes: PMN2A_RS04665

17. Adenosylcobalamin 5'-phosphate synthase, EC 2.7.8.26
   alpha-Ribazole + Adenosylcobinamide-GDP <-> H+ + GMP + Calomide  (cytosol)
   Genes: PMN2A_RS01580

18. rxn04413, EC 2.7.1.156
   GTP + Adenosyl cobinamide <-> GDP + H+ + Adenosyl cobinamide phosphate  (cytosol)
   Genes: PMN2A_RS04665

19. adenosylcobyric acid:(R)-1-aminopropan-2-ol ligase (ADP-forming), EC 6.3.1.10
   ATP + 1-Aminopropan-2-ol + Adenosylcobyric acid <-> ADP + Phosphate + H+ + Adenosyl cobinamide  (cytosol)
   Genes: PMN2A_RS07610

20. adenosylcobyric acid synthase (glutamine-hydrolysing), EC 6.3.5.10
   4 H2O + 4 ATP + 4 L-Glutamine + Adenosyl cobyrinate diamide <-> 4 ADP + 4 Phosphate + 4 L-Glutamate + 4 H+ + Adenosylcobyric acid  (cytosol)
   Genes: PMN2A_RS07025

21. L-Glutamate:tRNA(Glu) ligase (AMP-forming), EC 6.1.1.17, 6.1.1.24
   ATP + L-Glutamate + tRNA-Glu -> PPi + AMP + H+ + L-Glutamyl-tRNA-Glu  (cytosol)
   Genes: PMN2A_RS02485

22. L-glutamate-semialdehyde: NADP+ oxidoreductase(L-glutamyl-tRNA(Glu)-forming), EC 1.2.1.70
   NADPH + H+ + L-Glutamyl-tRNA-Glu <-> NADP + L-Glutamate1-semialdehyde + tRNA-Glu  (cytosol)
   Genes: PMN2A_RS03820

23. (S)-4-Amino-5-oxopentanoate 4,5-aminomutase, EC 5.4.3.8
   5-Aminolevulinate <-> L-Glutamate1-semialdehyde  (cytosol)
   Genes: PMN2A_RS02545

24. 5-aminolevulinate hydro-lyase (adding 5-aminolevulinate and cyclizing; porphobilinogen-forming), EC 4.2.1.24
   2 5-Aminolevulinate -> 2 H2O + H+ + Porphobilinogen  (cytosol)
   Genes: PMN2A_RS01310

25. porphobilinogen:(4-[2-carboxyethyl]-3-[carboxymethyl]pyrrol-2-yl)methyltransferase (hydrolysing), EC 2.5.1.61, 4.3.1.8
   H2O + 4 Porphobilinogen -> 4 NH3 + Hydroxymethylbilane  (cytosol)
   Genes: PMN2A_RS02605

26. Hydroxymethylbilane hydro-lyase(cyclizing), EC 4.2.1.75
   Hydroxymethylbilane <-> H2O + UroporphyrinogenIII  (cytosol)
   Genes: PMN2A_RS00805

27. Uroporphyrinogen-III carboxy-lyase, EC 4.1.1.37
   4 H+ + UroporphyrinogenIII <-> 4 CO2 + CoproporphyrinogenIII  (cytosol)
   Genes: PMN2A_RS03035

28. Coproporphyrinogen:oxygen oxidoreductase(decarboxylating), EC 1.3.3.3
   O2 + 2 H+ + CoproporphyrinogenIII <-> 2 H2O + 2 CO2 + ProtoporphyrinogenIX  (cytosol)
   Genes: PMN2A_RS07585 or PMN2A_RS09030

29. Protoporphyrinogen-IX:oxygen oxidoreductase, EC 1.3.3.4
   3 O2 + 2 ProtoporphyrinogenIX -> 6 H2O + 2 Protoporphyrin  (cytosol)

30. Magnesium-protoporphyrin IX chelatase, EC 6.6.1.1
   H2O + ATP + Mg + Protoporphyrin <-> ADP + Phosphate + 3 H+ + Mg-protoporphyrin IX  (cytosol)
   Genes: PMN2A_RS06655 or PMN2A_RS04865 or PMN2A_RS01675

31. protoheme ferro-lyase (protoporphyrin-forming), EC 4.99.1.1
   Protoporphyrin + Fe2+ <-> Heme + 2 H+  (cytosol)
   Genes: PMN2A_RS02750

32. protoheme IX farnesyltransferase, EC 2.5.1.-
   H2O + Heme + Farnesyldiphosphate <-> PPi + H+ + hemeO  (cytosol)
   Genes: PMN2A_RS02360

33. L-threonine-O-3-phosphate carboxy-lyase, EC 4.1.1.81
   H+ + L-Threonine phosphate -> CO2 + (R)-1-Aminopropan-2-yl phosphate  (cytosol)
   Genes: PMN2A_RS01220

34. precorrin-8X methylmutase, EC 5.4.1.2, 5.4.99.60
   2 H+ + Cobalt-precorrin 8 <-> Cobyrinate  (cytosol)
   Genes: PMN2A_RS09505

35. Nicotinate-nucleotide:dimethylbenzimidazole phospho-D-ribosyltransferase, EC 2.4.2.21
   Nicotinate ribonucleotide + Dimethylbenzimidazole <-> H+ + Niacin + alpha-Ribazole 5'-phosphate  (cytosol)
   Genes: PMN2A_RS02320

36. alpha-ribazole 5-phosphate phosphatase, EC 3.1.3.73
   H2O + alpha-Ribazole 5'-phosphate -> Phosphate + alpha-Ribazole  (cytosol)

37. Precorrin 8X 11,12-methylmutase, EC 5.4.1.2, 5.4.99.61
   3 H+ + Precorrin 8 <-> Hydrogenobyrinate  (cytosol)
   Genes: PMN2A_RS09505

38. Fe(II):oxygen oxidoreductase, EC 1.16.3.1
   2 H2O + 4 fe3 -> O2 + 4 H+ + 4 Fe2+  (cytosol)

39. S-Adenosyl-L-methionine:uroporphyrin-III C-methyltransferase, EC 4.99.1.4
   Sirohydrochlorin + Fe2+ -> 2 H+ + Siroheme  (cytosol)

40. S-Adenosyl-L-methionine:uroporphyrin-III C-methyltransferase, EC 1.3.1.76
   NAD + Precorrin 2 -> NADH + 2 H+ + Sirohydrochlorin  (cytosol)

41. sirohydrochlorin cobalt-lyase, EC 4.99.1.3
   Co2+ + Sirohydrochlorin <-> 2 H+ + Cobalt-precorrin 2  (cytosol)
   Genes: PMN2A_RS03375

42. ATP-dependent ferredoxin:protochlorophyllide-a 7,8-oxidoreductase, EC 1.18.-.-, 1.3.7.7
   H2O + ATP + H+ + Protochlorophyllide <-> ADP + Phosphate + Chlorophyllide  (cytosol)
   Genes: PMN2A_RS02830 or PMN2A_RS02835 or PMN2A_RS02825

43. chlorophyllide-a:phytyl-diphosphate phytyltransferase, EC 2.5.1.62
   H+ + Chlorophyllide + Phytyl diphosphate <-> PPi + Chlorophyll a  (cytosol)
   Genes: PMN2A_RS02260

44. Chlorophyllide-a:NADP+ 7,8-oxidoreductase, EC 1.3.1.33
   NADP + Chlorophyllide <-> NADPH + H+ + Protochlorophyllide  (cytosol)
   Genes: PMN2A_RS02820 and PMN2A_RS06810 and PMN2A_RS03315